One subsystem of model_modified (SysBioChalmers/EnzymeConstrained_humanModels), a genome-scale metabolic model of Homo sapiens: 49 reactions and 25 genes.

1. HMR_1437, EC 2.3.3.10
   acetoacetyl-CoA + acetyl-CoA + H2O => CoA + H+ + HMG-CoA  (cytosol)
   Genes: HMGCS1
   Evidence: PMID 7913309, 11087424, 11108725, 1358203, 7893153

2. HMR_1451, EC 4.1.1.33
   (R)-5-diphosphomevalonate + ATP => ADP + CO2 + isopentenyl-pPP + Pi  (cytosol)
   Genes: MVD
   Evidence: PMID 8626466, 11108725, 12121718, 12520181, 12736493, 12913254, 14972328, 15467276, 17180682, 9375384

3. HMR_1457, EC 2.5.1.1, 2.5.1.10, 2.5.1.29
   dimethylallyl-PP + isopentenyl-pPP => geranyl-PP + PPi  (cytosol)
   Genes: GGPS1 or FDPS
   Evidence: PMID 10026212, 9741684, 16684881, 11108725, 12121718, 17180682, 7295734, 8119922, 8188698

4. HMR_1460, EC 2.5.1.1, 2.5.1.10, 2.5.1.29
   geranyl-PP + isopentenyl-pPP => farnesyl-PP + PPi  (cytosol)
   Genes: GGPS1 or FDPS
   Evidence: PMID 10026212, 9741684, 16684881, 11108725, 12121718, 17180682, 7295734, 8119922, 8188698

5. HMR_1570, EC 1.3.1.72
   H+ + NADPH + zymosterol => cholestenol + NADP+  (cytosol)
   Genes: DHCR24
   Evidence: PMID 12162789, 9291139, 9638657

6. HMR_1577, EC 4.1.3.4
   HMG-CoA => acetoacetate + acetyl-CoA  (mitochondria)
   Genes: HMGCL
   Evidence: PMID 8440722, 164460

7. HMR_1576, EC 6.2.1.16
   acetoacetate + ATP + CoA => acetoacetyl-CoA + AMP + PPi  (mitochondria)
   Genes: AACS
   Evidence: PMID 4073493

8. HMR_3105, EC 2.3.1.9
   acetoacetyl-CoA + CoA <=> 2 acetyl-CoA  (peroxisome)
   Genes: ACAT2
   Evidence: PMID 10064897, 10806397, 1121274, 11330060, 15733928, 1679347, 16927236, 17236799, 1735445, 1979337, 3194209, 6131897, 6378901, 7911016, 8241273

9. HMR_4630, EC 1.1.1.34
   2 H+ + HMG-CoA + 2 NADPH => (R)-mevalonate + CoA + 2 NADP+  (peroxisome)
   Genes: HMGCR
   Evidence: PMID 10698924, 11108725, 12454262, 3745272, 3883347

10. Mevalonate Kinase (ATP), EC 2.7.1.36
   (R)-mevalonate + ATP => ADP + H+ + (R)-5-phosphomevalonate  (peroxisome)
   Genes: MVK
   Evidence: PMID 11111079

11. Phosphomevalonate Kinase, EC 2.7.4.2
   ATP + (R)-5-phosphomevalonate => ADP + (R)-5-diphosphomevalonate  (peroxisome)
   Genes: PMVK
   Evidence: PMID 11111079

12. Diphosphomevalonate Decarboxylase, EC 4.1.1.33
   ATP + (R)-5-diphosphomevalonate => ADP + CO2 + isopentenyl-pPP + Pi  (peroxisome)
   Genes: MVD
   Evidence: PMID 8188698

13. Dimethylallyltranstransferase, EC 2.5.1.1
   isopentenyl-pPP + dimethylallyl-PP => PPi + geranyl-PP  (peroxisome)
   Genes: FDPS
   Evidence: PMID 8188698

14. Geranyltranstransferase, EC 2.5.1.10
   isopentenyl-pPP + geranyl-PP => PPi + farnesyl-PP  (peroxisome)
   Genes: FDPS
   Evidence: PMID 8188698

15. Isopentenyl-Diphosphate D-Isomerase, EC 5.3.3.2
   isopentenyl-pPP <=> dimethylallyl-PP  (peroxisome)
   Genes: IDI1
   Evidence: PMID 11111079

16. Hydroxymethylglutaryl Coenzyme A Lyase, EC 4.1.3.4
   HMG-CoA => acetyl-CoA + acetoacetate  (peroxisome)
   Genes: HMGCL
   Evidence: PMID 11111079

17. Sterol O-Acyltransferase (Acyl-Coenzyme A: Cholesterol Acyltransferase) 1, EC 2.4.99.9
   cholesterol + R Group 1 Coenzyme A => CoA + Cholesterol Ester  (cytosol)
   Genes: SOAT1
   Evidence: PMID 15850387, 8407899

18. Squalene Synthase, EC 2.5.1.21
   H+ + NADPH + 2 farnesyl-PP => NADP+ + 2 PPi + squalene  (endoplasmic reticulum)
   Genes: FDFT1
   Evidence: PMID 1318747

19. Squalene Epoxidase, Endoplasmic Reticular (NADP), EC 1.14.99.7
   H+ + NADPH + O2 + squalene => H2O + NADP+ + squalene 2,3-oxide  (endoplasmic reticulum)
   Genes: SQLE
   Evidence: PMID 1964954

20. Lanosterol Synthase, EC 5.4.99.7
   squalene 2,3-oxide => lanosterol  (endoplasmic reticulum)
   Genes: LSS
   Evidence: PMID 17925399, 17925400, 18830876, 18830877

21. Lanosterol, NADPH:Oxygen Oxidoreductase (14-Methyl Cleaving), EC 1.14.13.70
   2 H+ + 3 NADPH + 3 O2 + lanosterol <=> formate + 4 H2O + 3 NADP+ + 4,4-dimethyl-5alpha-cholesta-8,14,24-trien-3beta-ol  (endoplasmic reticulum)
   Genes: CYP51A1
   Evidence: PMID 11969204, 7946524

22. C-14 Sterol Reductase, EC 1.3.1.70
   H+ + NADPH + 4,4-dimethyl-5alpha-cholesta-8,14,24-trien-3beta-ol => NADP+ + 14-demethyllanosterol  (endoplasmic reticulum)
   Genes: TM7SF2
   Evidence: PMID 16784888

23. C-4 Sterol Methyl Oxidase (4, 4-Dimethylzymosterol), EC 4.2.1.17
   3 H+ + 3 NADPH + 3 O2 + 14-demethyllanosterol => 4 H2O + 3 NADP+ + 4alpha-carboxy-4beta-methyl-5alpha-cholesta-8,24-dien-3beta-ol  (endoplasmic reticulum)
   Genes: MSMO1

24. C-3 Sterol Dehydrogenase (4-Methylzymosterol)
   NADP+ + 4alpha-carboxy-4beta-methyl-5alpha-cholesta-8,24-dien-3beta-ol => CO2 + H+ + NADPH + 3-keto-4-methylzymosterol  (endoplasmic reticulum)
   Genes: NSDHL
   Evidence: PMID 10710235, 14506130

25. C-4 Methyl Sterol Oxidase
   NADP+ + O2 + 3-keto-4-methylzymosterol => CO2 + H+ + NADPH + Zymosterol Intermediate 2  (endoplasmic reticulum)
   Genes: NSDHL

26. C-3 Sterol Keto Reductase (Zymosterol), EC 4.2.1.17
   H+ + NADPH + Zymosterol Intermediate 2 => NADP+ + zymosterol  (endoplasmic reticulum)
   Genes: HSD17B4
   Evidence: PMID 12829805

27. 3-Beta-Hydroxysteroid-Delta (8), Delta (7)-Isomerase, EC 5.3.3.5
   zymosterol => 5alpha-cholesta-7,24-dien-3beta-ol  (endoplasmic reticulum)
   Genes: EBP
   Evidence: PMID 10391219

28. Lathosterol Oxidase, EC 1.3.3.2
   H+ + NADPH + O2 + 5alpha-cholesta-7,24-dien-3beta-ol => 2 H2O + NADP+ + 7-dehydrodesmosterol  (endoplasmic reticulum)
   Genes: SC5D
   Evidence: PMID 10344195

29. 7-Dehydrocholesterol Reductase, EC 1.3.1.21
   H+ + NADPH + 7-dehydrodesmosterol => NADP+ + desmosterol  (endoplasmic reticulum)
   Genes: DHCR7
   Evidence: PMID 9465114

30. 24-Dehydrocholesterol Reductase [Precursor], EC 2.3.1.42
   FADH2 + desmosterol => cholesterol + FAD  (endoplasmic reticulum)
   Genes: DHCR24
   Evidence: PMID 17984220, 19520779, 19520780

31. Desmosterol Reductase
   H+ + NADPH + desmosterol => cholesterol + NADP+  (endoplasmic reticulum)
   Genes: DHCR24
   Evidence: PMID 17015489, 18216769, 6833883, 11229876

32. Lanosterol D24-Reductase, EC 1.3.1.72
   NADP+ + lathosterol <=> H+ + NADPH + 5alpha-cholesta-7,24-dien-3beta-ol  (endoplasmic reticulum)
   Genes: DHCR24
   Evidence: PMID 7946524

33. Delta24-Sterol Reductase, EC 1.3.1.72
   H+ + NADPH + zymosterol <=> NADP+ + cholestenol  (endoplasmic reticulum)
   Genes: DHCR24
   Evidence: PMID 12162789, 9291139, 9638657

34. 3-Beta-Hydroxysteroid-Delta (8), Delta (7)-Isomerase, EC 5.3.3.5
   cholestenol => lathosterol  (endoplasmic reticulum)
   Genes: EBP
   Evidence: PMID 10391219

35. Lathosterol Oxidase, EC 1.3.3.2
   H+ + NADPH + O2 + lathosterol => 2 H2O + NADP+ + provitamin D3  (endoplasmic reticulum)
   Genes: SC5D
   Evidence: PMID 10344195

36. 7-Dehydrocholesterol Reductase, EC 1.3.1.21
   H+ + NADPH + provitamin D3 => cholesterol + NADP+  (endoplasmic reticulum)
   Genes: DHCR7
   Evidence: PMID 15670717

37. 5Alpha-Cholest-7-En-3Beta-Ol Delta7-Delta8-Isomerase, EC 5.3.3.5
   lathosterol <=> cholestenol  (endoplasmic reticulum)
   Genes: EBP
   Evidence: PMID 12133002, 4475632, 5810070

38. C-4 Methyl Sterol Oxidase
   NAD+ + O2 + 3-keto-4-methylzymosterol => CO2 + H+ + NADH + Zymosterol Intermediate 2  (endoplasmic reticulum)
   Genes: MSMO1 or NSDHL

39. C-3 Sterol Dehydrogenase (4-Methylzymosterol), EC 5.3.3.1
   NAD+ + 4alpha-carboxy-4beta-methyl-5alpha-cholesta-8,24-dien-3beta-ol => CO2 + H+ + NADH + 3-keto-4-methylzymosterol  (endoplasmic reticulum)
   Genes: NSDHL
   Evidence: PMID 12829805

40. 4, 4-Dimethyl-5A-Cholesta-8, 24-Dien-3B-Ol:NADP+ D14-Oxidoreductase, EC 1.3.1.70
   NADP+ + 14-demethyllanosterol <=> H+ + NADPH + 4,4-dimethyl-5alpha-cholesta-8,14,24-trien-3beta-ol  (endoplasmic reticulum)
   Genes: TM7SF2
   Evidence: PMID 11969204, 7946524

41. Presqualene Diphosphate:Farnesyl-Diphosphate Farnesyltransferase, EC 2.5.1.21
   H+ + NADPH + presqualene-PP <=> NADP+ + PPi + squalene  (endoplasmic reticulum)
   Genes: FDFT1
   Evidence: PMID 10449533, 1527001, 7864626, 8509416

42. Farnesyl-Diphosphate:Farnesyl-Diphosphate Farnesyltransferase, EC 2.5.1.21
   2 farnesyl-PP <=> PPi + presqualene-PP  (endoplasmic reticulum)
   Genes: FDFT1
   Evidence: PMID 11108725, 1527001, 17180682, 7864626, 8509416

43. Delta14-Sterol Reductase, EC 1.3.1.70
   H+ + NADPH + 4,4-Dimethylcholesta-8(9),14-Dien-3Beta-Ol <=> 4,4-dimethyl-5alpha-cholesta-8-en-3-beta-ol + NADP+  (cytosol)
   Genes: TM7SF2
   Evidence: PMID 11111101

44. Hydrolysis of 1-Gamma-Linolenoyl-Cholesterol, Cholesterol-Ester (18:3, Delta 6, 9, 12), EC 3.1.1.13
   H2O + 1-Gamma-Linolenoyl-Cholesterol, Cholesterol-Ester (18:3, Delta 6, 9, 12) => cholesterol + gamma-linolenate + H+  (lysosome)
   Genes: LIPA
   Evidence: PMID 377822

45. Hydrolysis of 1-Linoleoyl-Cholesterol, Cholesterol-Ester (18:2, Delta 9, 12), EC 3.1.1.13
   H2O + 1-Linoleoyl-Cholesterol, Cholesterol-Ester (18:2, Delta 9, 12) => cholesterol + H+ + linoleate  (lysosome)
   Genes: LIPA
   Evidence: PMID 377822

46. Hydrolysis of 1-Vaccenoyl-Cholesterol, Cholesterol-Ester (18:1, Delta 11), EC 3.1.1.13
   H2O + 1-Vaccenoyl-Cholesterol, Cholesterol-Ester (18:1, Delta 11) => cholesterol + cis-vaccenic acid + H+  (lysosome)
   Genes: LIPA
   Evidence: PMID 377822

47. Hydrolysis of 1-Timnodnoyl-Cholesterol, Cholesterol-Ester (20:5, Delta 5, 8, 11, 14, 17), EC 3.1.1.13
   H2O + 1-Timnodnoyl-Cholesterol, Cholesterol-Ester (20:5, Delta 5,8,11,14,17) => cholesterol + EPA + H+  (lysosome)
   Genes: LIPA
   Evidence: PMID 377822

48. Hydrolysis of Cholesteryl Arachidonate, Cholesterol-Ester (20:4, Delta 5, 8, 11, 14), EC 3.1.1.13
   H2O + Cholesteryl Arachidonate, Cholesterol-Ester (20:4, Delta 5,8,11,14) => arachidonate + cholesterol + H+  (lysosome)
   Genes: LIPA
   Evidence: PMID 377822

49. Hydrolysis of Cholesteryl Docosahexanoate, Cholesterol-Ester (22:6, Delta 4, 7, 10, 13, 16, 19), EC 3.1.1.13
   H2O + Cholesteryl Docosahexanoate, Cholesterol-Ester (22:6, Delta 4,7,10,13,16,19) => cholesterol + DHA + H+  (lysosome)
   Genes: LIPA
   Evidence: PMID 377822

Subsystem: Cholesterol metabolism